matlab (sysbiolux/ISB705MetabolicNetworkModeling): Vitamin B6 metabolism
Organism: Homo sapiens
5 reactions and 3 genes.

1. Pyridoxine:Oxygen Oxidoreductase (Deaminating), EC 1.1.3.12
   Oxygen + Pyridoxine -> Hydrogen peroxide + Pyridoxal  (cytosol)
   Genes: PNPO

2. Pyridoxal Kinase, EC 2.7.1.35
   ATP + Pyridoxal -> Hydrogen Ion + ADP + Pyridoxal 5'-phosphate  (cytosol)
   Genes: PDXK

3. Pyridoxal 5-Phosphate Phosphatase, EC 3.1.3.74
   H2O + Pyridoxal 5'-phosphate -> Phosphate + Pyridoxal  (cytosol)
   Genes: PDXP

4. Pyridoxamine Kinase, EC 2.7.1.35
   ATP + Pyridoxamine -> Hydrogen Ion + ADP + Pyridoxamine 5'-phosphate  (cytosol)
   Genes: PDXK

5. Pyridoxamine 5'-Phosphate Oxidase, EC 1.4.3.5
   H2O + Oxygen + Pyridoxamine 5'-phosphate -> Hydrogen peroxide + Ammonia + Pyridoxal 5'-phosphate  (cytosol)
   Genes: PNPO